Carbon fixation in photosynthetic organisms in Bifidobacterium boum
Subsystem of 78343.0 (lanl/friendlyNets), a genome-scale metabolic model of Bifidobacterium boum. It holds 4 reactions and 3 genes.
The model file names no subsystems; reactions are grouped by the subsystem or pathway that their identifiers have in BiGG, VMH, KEGG or MetaCyc, so a group may be only a fragment of its pathway.

1. Sedoheptulose 1,7-bisphosphate D-glyceraldehyde-3-phosphate-lyase (rxn01334_c0), EC 4.1.2.-, 4.1.2.13
   Sedoheptulose 1,7-bisphosphate <=> D-Erythrose4-phosphate + Glycerone-phosphate  (cytosol)
   Genes: KFI47126.1

2. D-Fructose 6-phosphate:D-glyceraldehyde-3-phosphate glycolaldehyde transferase (rxn00785_c0), EC 2.2.1.1
   D-fructose-6-phosphate + Glyceraldehyde3-phosphate <=> D-Xylulose5-phosphate + D-Erythrose4-phosphate  (cytosol)
   Genes: KFI49174.1

3. D-fructose-6-phosphate D-erythrose-4-phosphate-lyase (adding phosphate; acetyl-phosphate-forming) (rxn00548_c0), EC 4.1.2.22
   Phosphate + D-fructose-6-phosphate => H2O + Acetylphosphate + D-Erythrose4-phosphate  (cytosol)
   Genes: KFI48175.1

4. D-fructose-6-phosphate D-erythrose-4-phosphate-lyase (adding phosphate, acetyl-phosphate-forming) (rxn15060_c0), EC 4.1.2.22
   6-O-phosphonato-beta-D-fructofuranose + Phosphate => H2O + Acetylphosphate + D-Erythrose4-phosphate  (cytosol)